One subsystem of SRR9205751.asm1 (Gibbons-Lab/2021_microbiome_course_data), a genome-scale metabolic model of an organism or community that the file does not name: 4 reactions and 3 genes.
The model file names no subsystems; reactions are grouped by the subsystem or pathway that their identifiers have in BiGG, VMH, KEGG or MetaCyc, so a group may be only a fragment of its pathway.

reaction | equation | compartment | EC | gene rule | PMID
Branched-chain-amino-acid transaminase | (S)-3-Methyl-2-oxopentanoate + L-Glutamate <-> 2-Oxoglutarate + L-Isoleucine | cytosol | - | k141_66_270 | -
D-alanine transaminase | 2-Oxoglutarate + D-Alanine <-> D-Glutamate + Pyruvate | cytosol | 2.6.1.21 | k141_6_308 | -
OIVD2E | (S)-3-Methyl-2-oxopentanoate + Coenzyme A + 4 H+ + Nicotinamide adenine dinucleotide -> CO2 + 2-methylbutanoyl-CoA + Nicotinamide adenine dinucleotide - reduced | cytosol | - | - | -
VOR2bE | 3-Methyl-2-oxobutanoate + Coenzyme A + Oxidized ferredoxin -> CO2 + Reduced ferredoxin + H+ + Isobutyryl-CoA | cytosol | - | k141_23_45 | -

Subsystem: Stickland Reaction